Pathway: Nicotinate and nicotinamide metabolism - Cutibacterium acnes SK137
KEGG pathway pak00760
Organism: Cutibacterium acnes SK137 (Prokaryotes > Bacteria > Actinomycetota > Cutibacterium)
Genes are placed on KEGG's reference pathway by orthology. The organism may not use every step.
Class: Metabolism > Metabolism of cofactors and vitamins

[Reactions]
  Nicotinate D-ribonucleotide <=> Deamino-NAD+. ATP + Nicotinate D-ribonucleotide <=> Diphosphate + Deamino-NAD+ (R03005, EC 2.7.7.18). Catalysed by nicotinate-nucleotide adenylyltransferase: nadD (HMPREF0675_3901).
  Deamino-NAD+ => NAD+. ATP + Deamino-NAD+ + L-Glutamine + H2O <=> AMP + Diphosphate + NAD+ + L-Glutamate (R00257, EC 6.3.5.1). Catalysed by NAD+ synthase (glutamine-hydrolysing): nadE (HMPREF0675_5341).
  Succinate semialdehyde => Succinate. Succinate semialdehyde + NAD+ + H2O <=> Succinate + NADH + H+ (R00713, EC 1.2.1.16). Catalysed by succinate-semialdehyde dehydrogenase / glutarate-semialdehyde dehydrogenase: HMPREF0675_3079.
  Succinate semialdehyde => Succinate. Succinate semialdehyde + NADP+ + H2O <=> Succinate + NADPH + H+ (R00714, EC 1.2.1.16, 1.2.1.79). Catalysed by succinate-semialdehyde dehydrogenase / glutarate-semialdehyde dehydrogenase: HMPREF0675_3079.
  Nicotinate D-ribonucleotide <=> Nicotinate. Nicotinate D-ribonucleotide + Diphosphate + ADP + Orthophosphate <=> Nicotinate + 5-Phospho-alpha-D-ribose 1-diphosphate + ATP + H2O + H+ (R01724, EC 6.3.4.21). Catalysed by nicotinate phosphoribosyltransferase: pncB (HMPREF0675_4731).
  Nicotinate D-ribonucleotide => Nicotinate D-ribonucleoside. Nicotinate D-ribonucleotide + H2O <=> Nicotinate D-ribonucleoside + Orthophosphate (R03346, EC 3.1.3.5). Catalysed by 5'-nucleotidase: HMPREF0675_5149; 5'-nucleotidase: HMPREF0675_5015.
  Nicotinate D-ribonucleoside <=> Nicotinate. Nicotinate D-ribonucleoside + Orthophosphate <=> Nicotinate + alpha-D-Ribose 1-phosphate + H+ (R02295, EC 2.4.2.1). Catalysed by purine-nucleoside phosphorylase: HMPREF0675_4775.
  Deamino-NAD+ => Nicotinate D-ribonucleotide. Deamino-NAD+ + H2O <=> AMP + Nicotinate D-ribonucleotide (R03004, EC 3.6.1.22). Catalysed by NAD+ diphosphatase: HMPREF0675_4358.
  Nicotinamide => Nicotinate. Nicotinamide + H2O <=> Nicotinate + Ammonia (R01268, EC 3.5.1.19). Catalysed by nicotinamidase/pyrazinamidase: HMPREF0675_4053.
  NAD+ => Nicotinamide D-ribonucleotide. NAD+ + H2O <=> AMP + Nicotinamide D-ribonucleotide (R00103, EC 3.6.1.22). Catalysed by NAD+ diphosphatase: HMPREF0675_4358.
  Nicotinamide D-ribonucleotide <=> NAD+. ATP + Nicotinamide D-ribonucleotide <=> Diphosphate + NAD+ (R00137, EC 2.7.7.18). Catalysed by nicotinate-nucleotide adenylyltransferase: nadD.
  NAD+ => NADP+. ATP + NAD+ <=> ADP + NADP+ (R00104, EC 2.7.1.23). Catalysed by NAD+ kinase: HMPREF0675_4444.
  NAD+ => Nicotinamide. NAD+ + Histone N6-acetyl-L-lysine + H2O <=> Nicotinamide + Histone-L-lysine + O-Acetyl-ADP-ribose + H+ (R10633, EC 2.3.1.286). Catalysed by NAD-dependent protein deacetylase/lipoamidase: HMPREF0675_5236.
  NAD+ => Nicotinamide. NAD+ + Protein N6-acetyl-L-lysine + H2O <=> Nicotinamide + Protein lysine + O-Acetyl-ADP-ribose + H+ (R10634, EC 2.3.1.286). Catalysed by NAD-dependent protein deacetylase/lipoamidase: HMPREF0675_5236.
  NAD+ <=> NADP+. NADPH + NAD+ + H+ <=> NADP+ + NADH + H+ (R13176, EC 7.1.1.1). Catalysed by proton-translocating NAD(P)+ transhydrogenase subunit alpha: pntA (HMPREF0675_3692); proton-translocating NAD(P)+ transhydrogenase subunit beta: HMPREF0675_3693.
  Nicotinamide D-ribonucleotide => Nicotinate D-ribonucleotide. Nicotinamide D-ribonucleotide + H2O <=> Nicotinate D-ribonucleotide + Ammonia (R02322, EC 3.5.1.42). Catalysed by nicotinamide-nucleotide amidase: HMPREF0675_4067.
  Nicotinamide D-ribonucleotide => Nicotinamide-beta-riboside. Nicotinamide D-ribonucleotide + H2O <=> Nicotinamide-beta-riboside + Orthophosphate (R02323, EC 3.1.3.5). Catalysed by 5'-nucleotidase: HMPREF0675_5149; 5'-nucleotidase: HMPREF0675_5015.
  Nicotinamide-beta-riboside <=> Nicotinamide. Nicotinamide-beta-riboside + Orthophosphate <=> Nicotinamide + alpha-D-Ribose 1-phosphate (R02294, EC 2.4.2.1). Catalysed by purine-nucleoside phosphorylase: HMPREF0675_4775.
